# Biosynthesis of nucleotide sugars - Pseudocoprococcus catus
KEGG pathway cct01250
Organism: Pseudocoprococcus catus (Prokaryotes > Bacteria > Clostridia > Pseudocoprococcus)
The steps and any description are KEGG's general ones. This genome's genes are matched to them by orthology.
Class: Pathway map

dTDP-L-Rha biosynthesis, Glc-1P => dTDP-L-Rha (module M00793, complete in this genome)
1) D-Glucose 1-phosphate => dTDP-glucose. dTTP + D-Glucose 1-phosphate <=> Diphosphate + dTDP-glucose (R02328, EC 2.7.7.24). Catalysed by glucose-1-phosphate thymidylyltransferase: CC1_04000.
2) dTDP-glucose => dTDP-4-oxo-6-deoxy-D-glucose. dTDP-glucose <=> dTDP-4-oxo-6-deoxy-D-glucose + H2O (R06513, EC 4.2.1.46). Catalysed by dTDP-glucose 4,6-dehydratase: CC1_04010.
3) dTDP-4-oxo-6-deoxy-D-glucose <=> dTDP-4-dehydro-beta-L-rhamnose (R06514, EC 5.1.3.13). Catalysed by dTDP-4-dehydrorhamnose 3,5-epimerase: CC1_04030.
4) dTDP-4-dehydro-beta-L-rhamnose => dTDP-L-rhamnose. dTDP-L-rhamnose + NADP+ <=> dTDP-4-dehydro-beta-L-rhamnose + NADPH + H+ (R02777, EC 1.1.1.133). Catalysed by dTDP-4-dehydrorhamnose reductase: CC1_04020, CC1_27530.

UDP-GlcA/GalA biosynthesis, UDP-Glc => UDP-GlcA => UDP-GalA (module M00999, complete in this genome)
1) UDP-glucose => UDP-glucuronate. UDP-glucose + H2O + 2 NAD+ <=> UDP-glucuronate + 2 NADH + 2 H+ (R00286, EC 1.1.1.22). Catalysed by UDPglucose 6-dehydrogenase: CC1_04400.
2) UDP-glucuronate <=> UDP-D-galacturonate (R01385, EC 5.1.3.6). Catalysed by UDP-glucuronate 4-epimerase: CC1_04390.

UDP-Galf biosynthesis, UDP-Glc => UDP-Galf (module M01004, complete in this genome)
1) UDP-glucose <=> UDP-alpha-D-galactose (R00291, EC 5.1.3.2). Catalysed by UDP-glucose 4-epimerase: CC1_00320.
2) UDP-alpha-D-galactose <=> UDP-alpha-D-galactofuranose (R00505, EC 5.4.99.9). Catalysed by UDP-galactopyranose mutase: CC1_04760.

UDP-MurNAc biosynthesis, Fru-6P => UDP-MurNAc (module M00995, partly present)
1) D-Fructose 6-phosphate => D-Glucosamine 6-phosphate. L-Glutamine + D-Fructose 6-phosphate <=> L-Glutamate + D-Glucosamine 6-phosphate (R00768, EC 2.6.1.16). Catalysed by glutamine---fructose-6-phosphate transaminase (isomerizing): CC1_14260.
2) D-Glucosamine 6-phosphate => alpha-D-Glucosamine 1-phosphate. alpha-D-Glucosamine 1-phosphate <=> D-Glucosamine 6-phosphate (R02060, EC 5.4.2.10). Catalysed by phosphoglucosamine mutase: CC1_23540.
3) alpha-D-Glucosamine 1-phosphate => N-Acetyl-alpha-D-glucosamine 1-phosphate. Acetyl-CoA + alpha-D-Glucosamine 1-phosphate <=> CoA + N-Acetyl-alpha-D-glucosamine 1-phosphate (R05332, EC 2.3.1.157). Catalysed by glucosamine-1-phosphate N-acetyltransferase: CC1_33860.
4) N-Acetyl-alpha-D-glucosamine 1-phosphate => UDP-N-acetyl-alpha-D-glucosamine. Reaction R00416. No gene is listed for this step.
5) UDP-N-acetyl-alpha-D-glucosamine => UDP-N-acetyl-3-(1-carboxyvinyl)-D-glucosamine. Phosphoenolpyruvate + UDP-N-acetyl-alpha-D-glucosamine <=> UDP-N-acetyl-3-(1-carboxyvinyl)-D-glucosamine + Orthophosphate (R00660, EC 2.5.1.7). Catalysed by UDP-N-acetylglucosamine 1-carboxyvinyltransferase: CC1_11880, CC1_23000.
6) UDP-N-acetyl-3-(1-carboxyvinyl)-D-glucosamine => UDP-N-acetylmuramate. UDP-N-acetylmuramate + NAD+ <=> UDP-N-acetyl-3-(1-carboxyvinyl)-D-glucosamine + NADH + H+ (R03191, EC 1.3.1.98). Catalysed by UDP-N-acetylmuramate dehydrogenase: CC1_01830. Alternatively: UDP-N-acetylmuramate + NADP+ <=> UDP-N-acetyl-3-(1-carboxyvinyl)-D-glucosamine + NADPH + H+ (R03192, EC 1.3.1.98). Catalysed by UDP-N-acetylmuramate dehydrogenase: CC1_01830.

UDP-Glc biosynthesis, Glc => UDP-Glc (module M00549, partly present)
1) alpha-D-Glucose => alpha-D-Glucose 6-phosphate. ATP + alpha-D-Glucose <=> ADP + alpha-D-Glucose 6-phosphate (R01786, EC 2.7.1.2). Catalysed by glucokinase: CC1_01820.
2) alpha-D-Glucose 6-phosphate => D-Glucose 1-phosphate. D-Glucose 1-phosphate <=> alpha-D-Glucose 6-phosphate (R00959, EC 5.4.2.2). Catalysed by phosphoglucomutase: CC1_12580.
3) D-Glucose 1-phosphate => UDP-glucose. Reaction R00289. No gene is listed for this step.

Further reactions
alpha-D-Galactose => alpha-D-Galactose 1-phosphate. ATP + alpha-D-Galactose <=> ADP + alpha-D-Galactose 1-phosphate (R01092, EC 2.7.1.6). Catalysed by galactokinase: CC1_00310.
D-Glucose 1-phosphate => ADP-glucose. ATP + D-Glucose 1-phosphate <=> Diphosphate + ADP-glucose (R00948, EC 2.7.7.27). Catalysed by glucose-1-phosphate adenylyltransferase: CC1_15440.
alpha-D-Glucose 6-phosphate <=> D-Fructose 6-phosphate (R13199, EC 5.3.1.9). Catalysed by glucose-6-phosphate isomerase: CC1_12410, CC1_13280.
UDP-L-arabinose <=> UDP-L-arabinofuranose (R09009, EC 5.4.99.9). Catalysed by UDP-galactopyranose mutase: CC1_04760.

Modules complete in this genome
dTDP-L-Rha biosynthesis, Glc-1P => dTDP-L-Rha (M00793)
UDP-GlcA/GalA biosynthesis, UDP-Glc => UDP-GlcA => UDP-GalA (M00999)
UDP-Galf biosynthesis, UDP-Glc => UDP-Galf (M01004)
